# Cardiolipin Biosynthesis CL(18:0/18:2(9Z,12Z)/14:0/18:2(9Z,12Z)) (SMP0650066)

Organism: Rattus norvegicus
Category: Metabolite Pathway / Metabolic

## Summary
Cardiolipin (CL) is an important component of the inner mitochondrial membrane where it constitutes about 20% of the total lipid composition. It is essential for the optimal function of numerous enzymes that are involved in mitochondrial energy metabolism (Wikipedia). Cardiolipin biosynthesis occurs mainly in the mitochondria, but there also exists an alternative synthesis route for CDP-diacylglycerol that takes place in the endoplasmic reticulum. This second route may supplement this pathway. All membrane-localized enzymes are coloured dark green in the image. First, dihydroxyacetone phosphate (or glycerone phosphate) from glycolysis is used by the cytosolic enzyme glycerol-3-phosphate dehydrogenase [NAD(+)] to synthesize sn-glycerol 3-phosphate. Second, the mitochondrial outer membrane enzyme glycerol-3-phosphate acyltransferase esterifies an acyl-group to the sn-1 position of sn-glycerol 3-phosphate to form 1-acyl-sn-glycerol 3-phosphate (lysophosphatidic acid or LPA). Third, the enzyme 1-acyl-sn-glycerol-3-phosphate acyltransferase converts LPA into phosphatidic acid (PA or 1,2-diacyl-sn-glycerol 3-phosphate) by esterifying an acyl-group to the sn-2 position of the glycerol backbone. PA is then transferred to the inner mitochondrial membrane to continue cardiolipin synthesis. Fourth, magnesium-dependent phosphatidate cytidylyltransferase catalyzes the conversion of PA into CDP-diacylglycerol. Fifth, CDP-diacylglycerol--glycerol-3-phosphate 3-phosphatidyltransferase synthesizes phosphatidylglycerophosphate (PGP). Sixth, phosphatidylglycerophosphatase and protein-tyrosine phosphatase dephosphorylates PGP to form phosphatidylglycerol (PG). Last, cardiolipin synthase catalyzes the synthesis of cardiolipin by transferring a phosphatidyl group from a second CDP-diacylglycerol to PG. It requires a divalent metal cation cofactor.